One subsystem of Pseudomonas_fluorescens_SBW25_SEED_model (auz107/DS_Lab), a genome-scale metabolic model of Pseudomonas fluorescens: 16 reactions and 22 genes.
The model file names no subsystems; reactions are grouped by the subsystem or pathway that their identifiers have in BiGG, VMH, KEGG or MetaCyc, so a group may be only a fragment of its pathway.

1. L-Histidinol-phosphate phosphohydrolase, EC 3.1.3.15
   H2O + L-histidinol-phosphate => L-Histidinol + H+ + Phosphate  (cytosol_0)
   Genes: kb|g.392.peg.1605

2. L-Histidinol:NAD+ oxidoreductase, EC 1.1.1.23
   L-Histidinol + NAD <=> L-Histidinal + H+ + NADH  (cytosol_0)
   Genes: kb|g.392.peg.355 or kb|g.392.peg.1994

3. L-Histidinal:NAD+ oxidoreductase, EC 1.1.1.23
   L-Histidinal + H2O + NAD => 2 H+ + L-Histidine + NADH  (cytosol_0)
   Genes: kb|g.392.peg.355 or kb|g.392.peg.1994

4. L-Histidine ammonia-lyase, EC 4.3.1.3
   L-Histidine => NH3 + Urocanate  (cytosol_0)
   Genes: kb|g.392.peg.5133 or kb|g.392.peg.5812

5. 4,5-Dihydro-4-oxo-5-imidazolepropanoate hydro-lyase, EC 4.2.1.49
   4-Imidazolone-5-propanoate <=> H2O + Urocanate  (cytosol_0)
   Genes: kb|g.392.peg.5044

6. Imidazole acetaldehyde:NAD+ oxidoreductase, EC 1.2.1.3
   Imidazole acetaldehyde + H2O + NAD => 2 H+ + NADH + 4-Imidazoleacetate  (cytosol_0)
   Genes: kb|g.392.peg.5489 or kb|g.392.peg.3242 or kb|g.392.peg.840 or kb|g.392.peg.1565

7. 4-imidazolone-5-propanoate amidohydrolase, EC 3.5.2.7
   H2O + 4-Imidazolone-5-propanoate => N-Formimino-L-glutamate  (cytosol_0)
   Genes: kb|g.392.peg.5032

8. N-Formimino-L-glutamate iminohydrolase, EC 3.5.3.13
   N-Formimino-L-glutamate + H2O <=> NH3 + N-Formyl-L-glutamate  (cytosol_0)
   Genes: kb|g.392.peg.5901

9. N-Formyl-L-glutamate amidohydrolase, EC 3.5.1.68
   H2O + N-Formyl-L-glutamate <=> L-Glutamate + Formate  (cytosol_0)
   Genes: kb|g.392.peg.5590

10. 5-Amino-2-oxopentanoate:2-oxoglutarate aminotransferase, EC 2.6.1.9
   L-histidinol-phosphate + 2-Oxoglutarate <=> imidazole acetol-phosphate + L-Glutamate  (cytosol_0)
   Genes: kb|g.392.peg.772 and kb|g.392.peg.628

11. 1-(5-Phospho-D-ribosyl)-ATP:pyrophosphate phosphoribosyl-transferase, EC 2.4.2.17
   ATP + PRPP => PPi + Phosphoribosyl-ATP  (cytosol_0)
   Genes: kb|g.392.peg.495 and kb|g.392.peg.5663

12. Phosphoribosyl-ATP pyrophosphohydrolase, EC 3.6.1.31
   H2O + Phosphoribosyl-ATP => Phosphoribosyl-AMP + PPi  (cytosol_0)
   Genes: kb|g.392.peg.5012 and kb|g.392.peg.5740

13. 1-(5-phospho-D-ribosyl)-AMP 1,6-hydrolase, EC 3.5.4.19
   H2O + Phosphoribosyl-AMP <=> phosphoribosylformiminoaicar-phosphate  (cytosol_0)
   Genes: kb|g.392.peg.5012 and kb|g.392.peg.5740

14. N-(5'-Phospho-D-ribosylformimino)-5-amino-1-, EC 5.3.1.16
   phosphoribosylformiminoaicar-phosphate <=> phosphoribulosylformimino-AICAR-phosphate  (cytosol_0)
   Genes: kb|g.392.peg.5262

15. Imidazole-glycerol-3-phosphate synthase, EC 2.4.2.-, 4.1.3.-, 4.3.2.10
   phosphoribulosylformimino-AICAR-phosphate + L-Glutamine => H+ + AICAR + L-Glutamate + D-erythro-imidazol-glycerol-phosphate  (cytosol_0)
   Genes: unknown gene and kb|g.392.peg.5936

16. D-erythro-1-(Imidazol-4-yl)glycerol 3-phosphate hydro-lyase, EC 4.2.1.19
   D-erythro-imidazol-glycerol-phosphate => imidazole acetol-phosphate + H2O  (cytosol_0)
   Genes: kb|g.392.peg.5068

Genes: kb|g.392.peg.1605, kb|g.392.peg.5489, kb|g.392.peg.3242, kb|g.392.peg.840, kb|g.392.peg.1565, kb|g.392.peg.5590, kb|g.392.peg.5012, kb|g.392.peg.5740, kb|g.392.peg.5262, kb|g.392.peg.5032, kb|g.392.peg.772, kb|g.392.peg.628, kb|g.392.peg.355, kb|g.392.peg.1994, kb|g.392.peg.5901, kb|g.392.peg.5068, kb|g.392.peg.5044, kb|g.392.peg.5133, kb|g.392.peg.5812, kb|g.392.peg.495, kb|g.392.peg.5663, kb|g.392.peg.5936

Subsystem: Histidine metabolism